# Thiamine metabolism - Acinetobacter baumannii ATCC 17978
KEGG pathway acb00730
Organism: Acinetobacter baumannii ATCC 17978 (Prokaryotes > Bacteria > other Gammaproteobacteria > Acinetobacter)
Projected from a reference pathway through KEGG orthologs, so not all of it need apply to this organism.
Class: Metabolism > Metabolism of cofactors and vitamins

Thiamine salvage pathway, HMP/HET => TMP (module M00899, complete in this genome):
1) 5-(2-Hydroxyethyl)-4-methylthiazole => 4-Methyl-5-(2-phosphooxyethyl)thiazole. ATP + 5-(2-Hydroxyethyl)-4-methylthiazole <=> ADP + 4-Methyl-5-(2-phosphooxyethyl)thiazole (R04448, EC 2.7.1.50). Catalysed by hydroxyethylthiazole kinase: A1S_2095.
2) New starting compound: 4-Amino-5-hydroxymethyl-2-methylpyrimidine => 4-Amino-2-methyl-5-(phosphooxymethyl)pyrimidine. ATP + 4-Amino-5-hydroxymethyl-2-methylpyrimidine <=> ADP + 4-Amino-2-methyl-5-(phosphooxymethyl)pyrimidine (R03471, EC 2.7.1.49). Catalysed by hydroxymethylpyrimidine/phosphomethylpyrimidine kinase: A1S_0821.
3) 4-Amino-2-methyl-5-(phosphooxymethyl)pyrimidine => 4-Amino-5-hydroxymethyl-2-methylpyrimidine diphosphate. ATP + 4-Amino-2-methyl-5-(phosphooxymethyl)pyrimidine <=> ADP + 4-Amino-5-hydroxymethyl-2-methylpyrimidine diphosphate (R04509, EC 2.7.4.7). Catalysed by hydroxymethylpyrimidine/phosphomethylpyrimidine kinase: A1S_0821.
4) 4-Amino-5-hydroxymethyl-2-methylpyrimidine diphosphate + 4-Methyl-5-(2-phosphooxyethyl)thiazole => Thiamin monophosphate. 4-Amino-5-hydroxymethyl-2-methylpyrimidine diphosphate + 4-Methyl-5-(2-phosphooxyethyl)thiazole <=> Diphosphate + Thiamin monophosphate (R03223, EC 2.5.1.3). Catalysed by thiamine-phosphate pyrophosphorylase: A1S_2465.

Thiamine biosynthesis, prokaryotes, AIR (+ DXP/glycine) => TMP/TPP (module M00895, partly present):
1) Sulfur-carrier protein => Adenylyl-[sulfur-carrier protein]. Reaction R07459. No gene is listed for this step.
2) Adenylyl-[sulfur-carrier protein] => Thiocarboxy-[sulfur-carrier protein]. Reaction R07461. No gene is listed for this step.
3) New starting compound: Glycine => Iminoglycine. Glycine + Oxygen <=> Iminoglycine + Hydrogen peroxide (R07463, EC 1.4.3.19). Catalysed by glycine oxidase: A1S_0905.
4) 1-Deoxy-D-xylulose 5-phosphate + Iminoglycine + Thiocarboxy-[sulfur-carrier protein] => 2-[(2R,5Z)-2-Carboxy-4-methylthiazol-5(2H)-ylidene]ethyl phosphate. 1-Deoxy-D-xylulose 5-phosphate + Iminoglycine + Thiocarboxy-[sulfur-carrier protein] <=> 2-[(2R,5Z)-2-Carboxy-4-methylthiazol-5(2H)-ylidene]ethyl phosphate + Sulfur-carrier protein + 2 H2O (R10247, EC 2.8.1.10). Catalysed by thiazole synthase: A1S_2265.
5) 2-[(2R,5Z)-2-Carboxy-4-methylthiazol-5(2H)-ylidene]ethyl phosphate => 2-(2-Carboxy-4-methylthiazol-5-yl)ethyl phosphate. Reaction R09977. No gene is listed for this step.
6) New starting compound: Aminoimidazole ribotide => 4-Amino-2-methyl-5-(phosphooxymethyl)pyrimidine. Aminoimidazole ribotide + S-Adenosyl-L-methionine <=> 4-Amino-2-methyl-5-(phosphooxymethyl)pyrimidine + 5'-Deoxyadenosine + L-Methionine + Formate + CO (R03472, EC 4.1.99.17). Catalysed by phosphomethylpyrimidine synthase: A1S_0251.
7) 4-Amino-2-methyl-5-(phosphooxymethyl)pyrimidine => 4-Amino-5-hydroxymethyl-2-methylpyrimidine diphosphate. Reaction R04509 (A1S_0821), as in step 3 of module M00899.
8) 4-Amino-5-hydroxymethyl-2-methylpyrimidine diphosphate + 2-(2-Carboxy-4-methylthiazol-5-yl)ethyl phosphate => Thiamin monophosphate. 4-Amino-5-hydroxymethyl-2-methylpyrimidine diphosphate + 2-(2-Carboxy-4-methylthiazol-5-yl)ethyl phosphate <=> Thiamin monophosphate + Diphosphate + CO2 (R10712, EC 2.5.1.3). Catalysed by thiamine-phosphate pyrophosphorylase: A1S_2465.
9) Thiamin monophosphate => Thiamin diphosphate. ATP + Thiamin monophosphate <=> ADP + Thiamin diphosphate (R00617, EC 2.7.4.16). Catalysed by thiamine-monophosphate kinase: A1S_3391.

Further reactions:
* Thiamin monophosphate => Thiamine. Thiamin monophosphate + H2O <=> Thiamine + Orthophosphate (R02135, EC 3.1.3.100). Catalysed by ribosome biogenesis GTPase / thiamine phosphate phosphatase: A1S_0531.
* Thiamin diphosphate => Thiamin monophosphate. Thiamin diphosphate + H2O <=> Thiamin monophosphate + Orthophosphate (R00615, EC 3.6.1.-). Catalysed by ribosome biogenesis GTPase / thiamine phosphate phosphatase: A1S_0531.
* Thiamin diphosphate => Thiamin triphosphate. Thiamin diphosphate + ADP <=> Thiamin triphosphate + AMP (R11319, EC 2.7.4.3). Catalysed by adenylate kinase: A1S_1023.
* Thiamine => 4-Amino-5-hydroxymethyl-2-methylpyrimidine + 5-(2-Hydroxyethyl)-4-methylthiazole. Thiamine + H2O <=> 4-Amino-5-hydroxymethyl-2-methylpyrimidine + 5-(2-Hydroxyethyl)-4-methylthiazole + H+ (R02133, EC 3.5.99.2). Catalysed by thiaminase (transcriptional activator TenA): A1S_3290.
* 4-Amino-5-aminomethyl-2-methylpyrimidine => 4-Amino-5-hydroxymethyl-2-methylpyrimidine. 4-Amino-5-aminomethyl-2-methylpyrimidine + H2O <=> 4-Amino-5-hydroxymethyl-2-methylpyrimidine + Ammonia (R09993, EC 3.5.99.2). Catalysed by thiaminase (transcriptional activator TenA): A1S_3290.
* D-Glyceraldehyde 3-phosphate + Pyruvate => 1-Deoxy-D-xylulose 5-phosphate. Pyruvate + D-Glyceraldehyde 3-phosphate <=> 1-Deoxy-D-xylulose 5-phosphate + CO2 (R05636, EC 2.2.1.7). Catalysed by 1-deoxy-D-xylulose-5-phosphate synthase: A1S_3106.
* [Enzyme]-cysteine + L-Cysteine => [Enzyme]-S-sulfanylcysteine. [Enzyme]-cysteine + L-Cysteine <=> [Enzyme]-S-sulfanylcysteine + L-Alanine (R07460, EC 2.8.1.7). Catalysed by cysteine desulfurase: A1S_1633.

Modules complete in this genome:
* Thiamine salvage pathway, HMP/HET => TMP (M00899)
